Folate Metabolism in Veillonella seminalis ACS 216 V Col6b
Subsystem of EMBL GEMs Veillonella seminalis ACS 216 V Col6b, a genome-scale metabolic model of Veillonella seminalis ACS 216 V Col6b. It holds 10 reactions and 8 genes.
The model file names no subsystems; reactions are grouped by the subsystem or pathway that their identifiers have in BiGG, VMH, KEGG or MetaCyc, so a group may be only a fragment of its pathway.

reaction | equation | compartment | EC | gene rule | PMID
Alkaline phosphatase  Dihydroneopterin | 2-Amino-4-hydroxy-6-(erythro-1,2,3-trihydroxypropyl)dihydropteridine triphosphate + 3 H2O -> Dihydroneopterin + 2 H+ + 3 Phosphate | cytosol | 3.1.3.1 | EO126_RS04045 [WP_006556495_1] | -
Formimidoyltransferase cyclodeaminase reversible | 2 H+ + 5forthf c -> 5,10-Methenyltetrahydrofolate + Ammonium | cytosol | 4.3.1.4 | - | -
Methenyltetrahydrofolate cyclohydrolase | H2O + 5,10-Methenyltetrahydrofolate <-> 10-Formyltetrahydrofolate + H+ | cytosol | 3.5.4.9 | WP_006555613.1 or WP_006556511.1 or WP_006556512.1 | -
Methylenetetrahydrofolate dehydrogenase (NADP) | 5,10-Methylenetetrahydrofolate + NADP+ <-> 5,10-Methenyltetrahydrofolate + NADPH | cytosol | 1.5.1.5 | WP_006555613.1 | -
Glycolaldehyde dehydrogenase | Glycolaldehyde + H2O + NAD+ -> Glycolate + 2 H+ + NADH | cytosol | 1.2.1.21 | - | -
Formimidoyltransferase cyclodeaminase | L-Glutamate + 5forthf c <-> H+ + 5,6,7,8-Tetrahydrofolate + N-Formimidoyl-L-glutamate | cytosol | 4.3.1.4 | ftcD [WP_006556510_1] | -
Formate-tetrahydrofolate ligase | ATP + Formate + 5,6,7,8-Tetrahydrofolate -> 10-Formyltetrahydrofolate + ADP + Phosphate | cytosol | 6.3.4.3 | WP_006555613.1 or WP_006556511.1 | -
2-amino-4-hydroxy-6-hydroxymethyldihydropteridine diphosphokinase | ATP + 2 Amino 4 hydroxy 6 hydroxymethyl 7 8 dihydropteridine -> AMP + H+ + 2 Amino 4 hydroxy 6 hydroxymethyl 7 8 dihydropteridine diphosphate | cytosol | - | WP_006556377.1 | -
Dihydropteroate synthase | 4-Aminobenzoate + 2 Amino 4 hydroxy 6 hydroxymethyl 7 8 dihydropteridine diphosphate -> Dihydropteroate + Diphosphate | cytosol | 2.5.1.15 | WP_006556375.1 | -
5 10 methylenetetrahydrofolatereductase  NADPH | 2 H+ + 5,10-Methylenetetrahydrofolate + NADPH -> 5-Methyltetrahydrofolate + NADP+ | cytosol | 1.5.1.20 | WP_006555265.1 | -